Biosynthesis of cofactors - Candidatus Desulfobacillus denitrificans (part 1 of 2)
KEGG pathway ddz01240
Organism: Candidatus Desulfobacillus denitrificans (Prokaryotes > Bacteria > Betaproteobacteria > Desulfobacillus)
The steps and any description are KEGG's general ones. This genome's genes are matched to them by orthology.
Class: Pathway map

Heme biosynthesis, plants and bacteria, glutamate => heme (module M00121, complete in this genome)
(1) L-Glutamate => L-Glutamyl-tRNA(Glu). tRNA(Glu) + L-Glutamate + ATP <=> L-Glutamyl-tRNA(Glu) + Diphosphate + AMP (R05578, EC 6.1.1.17). Catalysed by glutamyl-tRNA synthetase: DSYM_19750.
(2) L-Glutamyl-tRNA(Glu) => (S)-4-Amino-5-oxopentanoate. L-Glutamyl-tRNA(Glu) + NADPH + H+ <=> (S)-4-Amino-5-oxopentanoate + tRNA(Glu) + NADP+ (R04109, EC 1.2.1.70). Catalysed by glutamyl-tRNA reductase: DSYM_25350.
(3) (S)-4-Amino-5-oxopentanoate => 5-Aminolevulinate. 5-Aminolevulinate <=> (S)-4-Amino-5-oxopentanoate (R02272, EC 5.4.3.8). Catalysed by glutamate-1-semialdehyde 2,1-aminomutase: DSYM_28800.
(4) 5-Aminolevulinate => Porphobilinogen. 2 5-Aminolevulinate <=> Porphobilinogen + 2 H2O (R00036, EC 4.2.1.24). Catalysed by porphobilinogen synthase: DSYM_04960.
(5) Porphobilinogen => Hydroxymethylbilane. 4 Porphobilinogen + H2O <=> Hydroxymethylbilane + 4 Ammonia (R00084, EC 2.5.1.61). Catalysed by hydroxymethylbilane synthase: DSYM_25230.
(6) Hydroxymethylbilane => Uroporphyrinogen III. Hydroxymethylbilane <=> Uroporphyrinogen III + H2O (R03165, EC 4.2.1.75). Catalysed by uroporphyrinogen-III synthase: DSYM_25220.
(7) Uroporphyrinogen III => Coproporphyrinogen III. Uroporphyrinogen III <=> Coproporphyrinogen III + 4 CO2 (R03197, EC 4.1.1.37). Catalysed by uroporphyrinogen decarboxylase: DSYM_00260.
(8) Coproporphyrinogen III => Protoporphyrinogen IX. Coproporphyrinogen III + Oxygen <=> Protoporphyrinogen IX + 2 CO2 + 2 H2O (R03220, EC 1.3.3.3). Catalysed by coproporphyrinogen III oxidase: DSYM_25190. Alternatively: Coproporphyrinogen III + 2 S-Adenosyl-L-methionine <=> Protoporphyrinogen IX + 2 CO2 + 2 L-Methionine + 2 5'-Deoxyadenosine (R06895, EC 1.3.98.3). Catalysed by oxygen-independent coproporphyrinogen III oxidase: DSYM_22300.
(9) Protoporphyrinogen IX => Protoporphyrin. Protoporphyrinogen IX + 3 Acceptor <=> Protoporphyrin + 3 Reduced acceptor (R12605, EC 1.3.99.-). Catalysed by protoporphyrinogen IX oxidase: DSYM_28590.
(10) Protoporphyrin => Heme. Protoporphyrin + Fe2+ <=> Heme + 2 H+ (R00310, EC 4.98.1.1). Catalysed by protoporphyrin/coproporphyrin ferrochelatase: DSYM_20730.

Siroheme biosynthesis, glutamyl-tRNA => siroheme (module M00846, complete in this genome)
(1) L-Glutamyl-tRNA(Glu) => (S)-4-Amino-5-oxopentanoate. Reaction R04109 (DSYM_25350), as in step 2 of module M00121.
(2) (S)-4-Amino-5-oxopentanoate => 5-Aminolevulinate. Reaction R02272 (DSYM_28800), as in step 3 of module M00121.
(3) 5-Aminolevulinate => Porphobilinogen. Reaction R00036 (DSYM_04960), as in step 4 of module M00121.
(4) Porphobilinogen => Hydroxymethylbilane. Reaction R00084 (DSYM_25230), as in step 5 of module M00121.
(5) Hydroxymethylbilane => Uroporphyrinogen III. Reaction R03165 (DSYM_25220), as in step 6 of module M00121.
(6) Uroporphyrinogen III => Precorrin 2. 2 S-Adenosyl-L-methionine + Uroporphyrinogen III <=> 2 S-Adenosyl-L-homocysteine + Precorrin 2 (R03194, EC 2.1.1.107). Catalysed by uroporphyrin-III C-methyltransferase / precorrin-2 dehydrogenase / sirohydrochlorin ferrochelatase: DSYM_11100; uroporphyrin-III C-methyltransferase: DSYM_25210.
(7) Precorrin 2 => Sirohydrochlorin. Precorrin 2 + NAD+ <=> Sirohydrochlorin + NADH + H+ (R03947, EC 1.3.1.76). Catalysed by uroporphyrin-III C-methyltransferase / precorrin-2 dehydrogenase / sirohydrochlorin ferrochelatase: DSYM_11100.
(8) Sirohydrochlorin => Siroheme. Siroheme + 2 H+ <=> Fe2+ + Sirohydrochlorin (R02864, EC 4.99.1.4). Catalysed by uroporphyrin-III C-methyltransferase / precorrin-2 dehydrogenase / sirohydrochlorin ferrochelatase: DSYM_11100.

Tetrahydrofolate biosynthesis, GTP => THF (module M00126, complete in this genome)
(1) GTP => Formamidopyrimidine nucleoside triphosphate. GTP + H2O <=> Formamidopyrimidine nucleoside triphosphate (R00428, EC 3.5.4.16). Catalysed by GTP cyclohydrolase IA: DSYM_09580; GTP cyclohydrolase IB: DSYM_22760.
(2) Formamidopyrimidine nucleoside triphosphate => 2,5-Diaminopyrimidine nucleoside triphosphate. Formamidopyrimidine nucleoside triphosphate + H2O <=> 2,5-Diaminopyrimidine nucleoside triphosphate + Formate (R05046, EC 3.5.4.16). Catalysed by GTP cyclohydrolase IA: DSYM_09580; GTP cyclohydrolase IB: DSYM_22760.
(3) 2,5-Diaminopyrimidine nucleoside triphosphate <=> 2,5-Diamino-6-(5'-triphosphoryl-3',4'-trihydroxy-2'-oxopentyl)-amino-4-oxopyrimidine (R05048, EC 3.5.4.16). Catalysed by GTP cyclohydrolase IA: DSYM_09580; GTP cyclohydrolase IB: DSYM_22760.
(4) 2,5-Diamino-6-(5'-triphosphoryl-3',4'-trihydroxy-2'-oxopentyl)-amino-4-oxopyrimidine => 7,8-Dihydroneopterin 3'-triphosphate. 7,8-Dihydroneopterin 3'-triphosphate + H2O <=> 2,5-Diamino-6-(5'-triphosphoryl-3',4'-trihydroxy-2'-oxopentyl)-amino-4-oxopyrimidine (R04639, EC 3.5.4.16). Catalysed by GTP cyclohydrolase IA: DSYM_09580; GTP cyclohydrolase IB: DSYM_22760.
(5) 7,8-Dihydroneopterin 3'-triphosphate => Dihydroneopterin phosphate. 7,8-Dihydroneopterin 3'-triphosphate + H2O <=> Dihydroneopterin phosphate + Diphosphate (R04638, EC 3.6.1.67). Catalysed by dihydroneopterin triphosphate diphosphatase: DSYM_05020.
(6) Dihydroneopterin phosphate => 7,8-Dihydroneopterin. Reaction R04621. No gene is listed for this step.
(7) 7,8-Dihydroneopterin => 6-(Hydroxymethyl)-7,8-dihydropterin. 7,8-Dihydroneopterin <=> Glycolaldehyde + 6-(Hydroxymethyl)-7,8-dihydropterin (R03504, EC 4.1.2.25). Catalysed by 7,8-dihydroneopterin aldolase/epimerase/oxygenase: DSYM_03750, DSYM_25880.
(8) 6-(Hydroxymethyl)-7,8-dihydropterin => 6-Hydroxymethyl-7,8-dihydropterin diphosphate. ATP + 6-(Hydroxymethyl)-7,8-dihydropterin <=> AMP + 6-Hydroxymethyl-7,8-dihydropterin diphosphate (R03503, EC 2.7.6.3). Catalysed by 2-amino-4-hydroxy-6-hydroxymethyldihydropteridine diphosphokinase: DSYM_09240, DSYM_25890.
(9) From the product of step 7: 6-(Hydroxymethyl)-7,8-dihydropterin => Dihydropteroate. 6-(Hydroxymethyl)-7,8-dihydropterin + 4-Aminobenzoate <=> Dihydropteroate + H2O (R03066, EC 2.5.1.15). Catalysed by dihydropteroate synthase: DSYM_20590.
(10) From the product of step 8: 6-Hydroxymethyl-7,8-dihydropterin diphosphate => Dihydropteroate. 6-Hydroxymethyl-7,8-dihydropterin diphosphate + 4-Aminobenzoate <=> Diphosphate + Dihydropteroate (R03067, EC 2.5.1.15). Catalysed by dihydropteroate synthase: DSYM_20590.
(11) Dihydropteroate => Dihydrofolate. ATP + Dihydropteroate + L-Glutamate <=> ADP + Orthophosphate + Dihydrofolate (R02237, EC 6.3.2.12, 6.3.2.17). Catalysed by dihydrofolate synthase / folylpolyglutamate synthase: DSYM_10580.
(12) Dihydrofolate <=> Tetrahydrofolate. Tetrahydrofolate + NAD+ <=> Dihydrofolate + NADH + H+ (R00936, EC 1.5.1.3). Catalysed by dihydrofolate reductase: DSYM_04310. Alternatively: Tetrahydrofolate + NADP+ <=> Dihydrofolate + NADPH + H+ (R00939, EC 1.5.1.3). Catalysed by dihydrofolate reductase: DSYM_04310.

Pyrimidine ribonucleotide biosynthesis, UMP => UDP/UTP,CDP/CTP (module M00052, complete in this genome)
(1) UMP <=> UDP. ATP + UMP <=> ADP + UDP (R00158, EC 2.7.4.22). Catalysed by uridylate kinase: DSYM_15290.
(2) UDP <=> UTP. ATP + UDP <=> ADP + UTP (R00156, EC 2.7.4.6). Catalysed by nucleoside-diphosphate kinase: DSYM_10790.
(3) UTP => CTP. ATP + UTP + Ammonia <=> ADP + Orthophosphate + CTP (R00571, EC 6.3.4.2). Catalysed by CTP synthase: DSYM_12240. Alternatively: ATP + UTP + L-Glutamine + H2O <=> ADP + Orthophosphate + CTP + L-Glutamate (R00573, EC 6.3.4.2). Catalysed by CTP synthase: DSYM_12240.
(4) CTP <=> CDP. ATP + CDP <=> ADP + CTP (R00570, EC 2.7.4.6). Catalysed by nucleoside-diphosphate kinase: DSYM_10790.

NAD biosynthesis, aspartate => quinolinate => NAD (module M00115, complete in this genome)
(1) L-Aspartate => Iminoaspartate. L-Aspartate + Oxygen <=> Iminoaspartate + Hydrogen peroxide (R00481, EC 1.4.3.16). Catalysed by L-aspartate oxidase: DSYM_15970.
(2) Iminoaspartate => Quinolinate. Quinolinate + 2 H2O + Orthophosphate <=> Iminoaspartate + Glycerone phosphate (R04292, EC 2.5.1.72). Catalysed by quinolinate synthase: DSYM_03230.
(3) Quinolinate => Nicotinate D-ribonucleotide. Nicotinate D-ribonucleotide + Diphosphate + CO2 <=> Quinolinate + 5-Phospho-alpha-D-ribose 1-diphosphate (R03348, EC 2.4.2.19). Catalysed by nicotinate-nucleotide pyrophosphorylase (carboxylating): DSYM_18730.
(4) Nicotinate D-ribonucleotide => Deamino-NAD+. ATP + Nicotinate D-ribonucleotide <=> Diphosphate + Deamino-NAD+ (R03005, EC 2.7.7.18). Catalysed by nicotinate-nucleotide adenylyltransferase: DSYM_01480.
(5) Deamino-NAD+ => NAD+. ATP + Deamino-NAD+ + L-Glutamine + H2O <=> AMP + Diphosphate + NAD+ + L-Glutamate (R00257, EC 6.3.5.1). Catalysed by NAD+ synthase (glutamine-hydrolysing): DSYM_21950.

Coenzyme A biosynthesis, pantothenate => CoA (module M00120, complete in this genome)
(1) Pantothenate => D-4'-Phosphopantothenate. ATP + Pantothenate <=> ADP + D-4'-Phosphopantothenate (R03018, EC 2.7.1.33). Catalysed by type III pantothenate kinase: DSYM_03330.
(2) D-4'-Phosphopantothenate => (R)-4'-Phosphopantothenoyl-L-cysteine. CTP + D-4'-Phosphopantothenate + L-Cysteine <=> CMP + Diphosphate + (R)-4'-Phosphopantothenoyl-L-cysteine (R04231, EC 6.3.2.5). Catalysed by phosphopantothenoylcysteine decarboxylase / phosphopantothenate---cysteine ligase: DSYM_09450.
(3) (R)-4'-Phosphopantothenoyl-L-cysteine => Pantetheine 4'-phosphate. (R)-4'-Phosphopantothenoyl-L-cysteine <=> Pantetheine 4'-phosphate + CO2 (R03269, EC 4.1.1.36). Catalysed by phosphopantothenoylcysteine decarboxylase / phosphopantothenate---cysteine ligase: DSYM_09450.
(4) Pantetheine 4'-phosphate => Dephospho-CoA. ATP + Pantetheine 4'-phosphate <=> Diphosphate + Dephospho-CoA (R03035, EC 2.7.7.3). Catalysed by pantetheine-phosphate adenylyltransferase: DSYM_03050.
(5) Dephospho-CoA => CoA. ATP + Dephospho-CoA <=> ADP + CoA (R00130, EC 2.7.1.24). Catalysed by dephospho-CoA kinase: DSYM_03370.

Biotin biosynthesis, pimeloyl-ACP/CoA => biotin (module M00123, complete in this genome)
(1) Pimeloyl-[acyl-carrier protein] => 8-Amino-7-oxononanoate. Pimeloyl-[acyl-carrier protein] + L-Alanine <=> 8-Amino-7-oxononanoate + Acyl-carrier protein + CO2 (R10124, EC 2.3.1.47). Catalysed by 8-amino-7-oxononanoate synthase: DSYM_18330.
(2) New starting compound: Pimeloyl-CoA => 8-Amino-7-oxononanoate. Pimeloyl-CoA + L-Alanine <=> 8-Amino-7-oxononanoate + CoA + CO2 (R03210, EC 2.3.1.47). Catalysed by 8-amino-7-oxononanoate synthase: DSYM_18330.
(3) 8-Amino-7-oxononanoate => 7,8-Diaminononanoate. S-Adenosyl-L-methionine + 8-Amino-7-oxononanoate <=> S-Adenosyl-4-methylthio-2-oxobutanoate + 7,8-Diaminononanoate (R03231, EC 2.6.1.62). Catalysed by adenosylmethionine---8-amino-7-oxononanoate aminotransferase: DSYM_18320.
(4) 7,8-Diaminononanoate => Dethiobiotin. ATP + 7,8-Diaminononanoate + CO2 <=> ADP + Orthophosphate + Dethiobiotin (R03182, EC 6.3.3.3). Catalysed by dethiobiotin synthetase: DSYM_18340.
(5) Dethiobiotin => Biotin. Dethiobiotin + Sulfur donor + 2 S-Adenosyl-L-methionine + 2 e- + 2 H+ <=> Biotin + 2 L-Methionine + 2 5'-Deoxyadenosine (R01078, EC 2.8.1.6). Catalysed by biotin synthase: DSYM_04910.

Molybdenum cofactor biosynthesis, GTP => molybdenum cofactor (module M00880, complete in this genome)
(1) GTP => (8S)-3',8-Cyclo-7,8-dihydroguanosine 5'-triphosphate. GTP + S-Adenosyl-L-methionine + Reduced acceptor <=> (8S)-3',8-Cyclo-7,8-dihydroguanosine 5'-triphosphate + 5'-Deoxyadenosine + L-Methionine + Acceptor (R09394, EC 4.1.99.22). Catalysed by GTP 3',8-cyclase: DSYM_14680.
(2) (8S)-3',8-Cyclo-7,8-dihydroguanosine 5'-triphosphate => Precursor Z. (8S)-3',8-Cyclo-7,8-dihydroguanosine 5'-triphosphate + H2O <=> Precursor Z + Diphosphate (R11372, EC 4.6.1.17). Catalysed by cyclic pyranopterin monophosphate synthase: DSYM_23280.
(3) Precursor Z => Molybdopterin. Precursor Z + 2 Thiocarboxy-[sulfur-carrier protein] <=> Molybdopterin + 2 Sulfur-carrier protein (R09395, EC 2.8.1.12). Catalysed by molybdopterin synthase catalytic subunit: DSYM_17670.
(4) Molybdopterin => Adenylated molybdopterin. ATP + Molybdopterin <=> Diphosphate + Adenylated molybdopterin (R09726, EC 2.7.7.75). Catalysed by molybdopterin adenylyltransferase: DSYM_04490.
(5) Adenylated molybdopterin => Molybdoenzyme molybdenum cofactor. Adenylated molybdopterin + Molybdate <=> Molybdoenzyme molybdenum cofactor + AMP + H2O (R09735, EC 2.10.1.1). Catalysed by molybdopterin molybdotransferase: DSYM_14660, DSYM_17690.

Adenine ribonucleotide biosynthesis, IMP => ADP,ATP (module M00049, complete in this genome)
(1) IMP => N6-(1,2-Dicarboxyethyl)-AMP. GTP + IMP + L-Aspartate <=> GDP + Orthophosphate + N6-(1,2-Dicarboxyethyl)-AMP (R01135, EC 6.3.4.4). Catalysed by adenylosuccinate synthase: DSYM_10950.
(2) N6-(1,2-Dicarboxyethyl)-AMP => AMP. N6-(1,2-Dicarboxyethyl)-AMP <=> Fumarate + AMP (R01083, EC 4.3.2.2). Catalysed by adenylosuccinate lyase: DSYM_08870.
(3) AMP => ADP. ATP + AMP <=> 2 ADP (R00127, EC 2.7.4.3). Catalysed by adenylate kinase: DSYM_10100.
(4) ADP => ATP. ATP + NDP <=> ADP + Nucleoside triphosphate (R00331, EC 2.7.4.6). Catalysed by nucleoside-diphosphate kinase: DSYM_10790.

Lipoic acid biosynthesis, plants and bacteria, octanoyl-ACP => dihydrolipoyl-E2/H (module M00881, complete in this genome)
(1) Octanoyl-[acp] => [Lipoyl-carrier protein E2]-N6-octanoyl-L-lysine. Octanoyl-[acp] + Lipoyl-carrier protein E2 <=> [Lipoyl-carrier protein E2]-N6-octanoyl-L-lysine + Acyl-carrier protein (R12427, EC 2.3.1.181). Catalysed by lipoyl(octanoyl) transferase: DSYM_29060.
(2) [Lipoyl-carrier protein E2]-N6-octanoyl-L-lysine => Enzyme N6-(dihydrolipoyl)lysine. [Lipoyl-carrier protein E2]-N6-octanoyl-L-lysine + [Fe-S] cluster scaffold protein carrying a [4Fe-4S]2+ cluster + 2 S-Adenosyl-L-methionine + 2 Reduced [2Fe-2S] ferredoxin + 8 H+ <=> Enzyme N6-(dihydrolipoyl)lysine + [Fe-S] cluster scaffold protein + 2 Hydrogen sulfide + 4 Fe2+ + 2 L-Methionine + 2 5'-Deoxyadenosine + 2 Oxidized [2Fe-2S] ferredoxin (R12423, EC 2.8.1.8). Catalysed by lipoyl synthase: DSYM_29050.
(3) From the substrate of step 1: Octanoyl-[acp] => [Glycine cleavage system H]-N6-octanoyl-L-lysine. Octanoyl-[acp] + Glycine cleavage system H <=> [Glycine cleavage system H]-N6-octanoyl-L-lysine + Acyl-carrier protein (R12428, EC 2.3.1.181). Catalysed by lipoyl(octanoyl) transferase: DSYM_29060.
(4) [Glycine cleavage system H]-N6-octanoyl-L-lysine => Dihydrolipoylprotein. [Glycine cleavage system H]-N6-octanoyl-L-lysine + [Fe-S] cluster scaffold protein carrying a [4Fe-4S]2+ cluster + 2 S-Adenosyl-L-methionine + 2 Reduced [2Fe-2S] ferredoxin + 8 H+ <=> Dihydrolipoylprotein + [Fe-S] cluster scaffold protein + 2 Hydrogen sulfide + 4 Fe2+ + 2 L-Methionine + 2 5'-Deoxyadenosine + 2 Oxidized [2Fe-2S] ferredoxin (R12424, EC 2.8.1.8). Catalysed by lipoyl synthase: DSYM_29050.

Glutathione biosynthesis, glutamate => glutathione (module M00118, complete in this genome)
(1) L-Glutamate => gamma-L-Glutamyl-L-cysteine. ATP + L-Glutamate + L-Cysteine <=> ADP + Orthophosphate + gamma-L-Glutamyl-L-cysteine (R00894, EC 6.3.2.2). Catalysed by glutamate---cysteine ligase: DSYM_00540.
(2) gamma-L-Glutamyl-L-cysteine => Glutathione. ATP + gamma-L-Glutamyl-L-cysteine + Glycine <=> ADP + Orthophosphate + Glutathione (R00497, EC 6.3.2.3). Catalysed by glutathione synthase: DSYM_00550.

Cobalamin biosynthesis, cobyrinate a,c-diamide => cobalamin (module M00122, partly present)
(1) Cob(II)yrinate a,c diamide => Adenosyl cobyrinate a,c diamide. 2 ATP + 2 Cob(II)yrinate a,c diamide + [Reduced NADPH---hemoprotein reductase] <=> 2 Triphosphate + 2 Adenosyl cobyrinate a,c diamide + [Oxidized NADPH---hemoprotein reductase] (R12184, EC 2.5.1.17). Catalysed by cob(I)alamin adenosyltransferase: DSYM_08050.
(2) Adenosyl cobyrinate a,c diamide => Adenosyl cobyrinate hexaamide. Reaction R05225. No gene is listed for this step.
(3) Adenosyl cobyrinate hexaamide => Adenosyl cobinamide. ATP + Adenosyl cobyrinate hexaamide + (R)-1-Aminopropan-2-ol <=> ADP + Orthophosphate + Adenosyl cobinamide (R07302, EC 6.3.1.10). Catalysed by adenosylcobinamide-phosphate synthase: DSYM_10290.
(4) Adenosyl cobinamide => Adenosyl cobinamide phosphate. Adenosyl cobinamide + ATP <=> Adenosyl cobinamide phosphate + ADP (R05221, EC 2.7.1.156). Catalysed by adenosylcobinamide kinase / adenosylcobinamide-phosphate guanylyltransferase: DSYM_01310. Alternatively: Adenosyl cobinamide + GTP <=> Adenosyl cobinamide phosphate + GDP (R06558, EC 2.7.1.156). Catalysed by adenosylcobinamide kinase / adenosylcobinamide-phosphate guanylyltransferase: DSYM_01310.
- Alternative to steps 3-4: Adenosyl cobyrinate hexaamide => Adenosyl cobinamide phosphate. Adenosyl cobyrinate hexaamide + D-1-Aminopropan-2-ol O-phosphate + ATP <=> Adenosyl cobinamide phosphate + ADP + Orthophosphate (R06529, EC 6.3.1.10). Catalysed by adenosylcobinamide-phosphate synthase: DSYM_10290.
(5) Adenosyl cobinamide phosphate => Adenosine-GDP-cobinamide. Adenosyl cobinamide phosphate + GTP <=> Adenosine-GDP-cobinamide + Diphosphate (R05222, EC 2.7.7.62). Catalysed by adenosylcobinamide kinase / adenosylcobinamide-phosphate guanylyltransferase: DSYM_01310.
(6) New starting compound: Dimethylbenzimidazole => N1-(5-Phospho-alpha-D-ribosyl)-5,6-dimethylbenzimidazole. Nicotinate D-ribonucleotide + Dimethylbenzimidazole <=> Nicotinate + N1-(5-Phospho-alpha-D-ribosyl)-5,6-dimethylbenzimidazole + H+ (R04148, EC 2.4.2.21). Catalysed by nicotinate-nucleotide--dimethylbenzimidazole phosphoribosyltransferase: DSYM_01320.
(7) N1-(5-Phospho-alpha-D-ribosyl)-5,6-dimethylbenzimidazole => alpha-Ribazole. N1-(5-Phospho-alpha-D-ribosyl)-5,6-dimethylbenzimidazole + H2O <=> alpha-Ribazole + Orthophosphate (R04594, EC 3.1.3.73). Catalysed by alpha-ribazole phosphatase: DSYM_01340.
(8) Adenosine-GDP-cobinamide + alpha-Ribazole => Cobamide coenzyme. Cobamide coenzyme + GMP <=> Adenosine-GDP-cobinamide + alpha-Ribazole (R05223, EC 2.7.8.26). Catalysed by adenosylcobinamide-GDP ribazoletransferase: DSYM_01330.

Pimeloyl-ACP biosynthesis, BioC-BioH pathway, malonyl-ACP => pimeloyl-ACP (module M00572, partly present)
(1) Malonyl-[acyl-carrier protein] => Malonyl-[acp] methyl ester. S-Adenosyl-L-methionine + Malonyl-[acyl-carrier protein] <=> S-Adenosyl-L-homocysteine + Malonyl-[acp] methyl ester (R09543, EC 2.1.1.197). Catalysed by malonyl-CoA O-methyltransferase: DSYM_04920.
(2) Malonyl-[acp] methyl ester => 3-Ketoglutaryl-[acp] methyl ester. Malonyl-[acp] methyl ester + Malonyl-[acyl-carrier protein] <=> 3-Ketoglutaryl-[acp] methyl ester + CO2 + Acyl-carrier protein (R10115, EC 2.3.1.179). Catalysed by 3-oxoacyl-[acyl-carrier-protein] synthase II: DSYM_15980.
(3) 3-Ketoglutaryl-[acp] methyl ester => 3-Hydroxyglutaryl-[acp] methyl ester. 3-Ketoglutaryl-[acp] methyl ester + NADPH + H+ <=> 3-Hydroxyglutaryl-[acp] methyl ester + NADP+ (R10116, EC 1.1.1.100). Catalysed by 3-oxoacyl-[acyl-carrier protein] reductase: DSYM_03990, DSYM_16000, DSYM_16690.
(4) 3-Hydroxyglutaryl-[acp] methyl ester => Enoylglutaryl-[acp] methyl ester. 3-Hydroxyglutaryl-[acp] methyl ester <=> Enoylglutaryl-[acp] methyl ester + H2O (R10117, EC 4.2.1.59). Catalysed by 3-hydroxyacyl-[acyl-carrier-protein] dehydratase: DSYM_15380.
(5) Enoylglutaryl-[acp] methyl ester => Glutaryl-[acp] methyl ester. Enoylglutaryl-[acp] methyl ester + NADPH + H+ <=> Glutaryl-[acp] methyl ester + NADP+ (R10118, EC 1.3.1.10). Catalysed by enoyl-[acyl-carrier protein] reductase I: DSYM_17390.
(6) Glutaryl-[acp] methyl ester => 3-Ketopimeloyl-[acp] methyl ester. Glutaryl-[acp] methyl ester + Malonyl-[acyl-carrier protein] <=> 3-Ketopimeloyl-[acp] methyl ester + CO2 + Acyl-carrier protein (R10119, EC 2.3.1.179). Catalysed by 3-oxoacyl-[acyl-carrier-protein] synthase II: DSYM_15980.
(7) 3-Ketopimeloyl-[acp] methyl ester => 3-Hydroxypimeloyl-[acp] methyl ester. 3-Ketopimeloyl-[acp] methyl ester + NADPH + H+ <=> 3-Hydroxypimeloyl-[acp] methyl ester + NADP+ (R10120, EC 1.1.1.100). Catalysed by 3-oxoacyl-[acyl-carrier protein] reductase: DSYM_03990, DSYM_16000, DSYM_16690.
(8) 3-Hydroxypimeloyl-[acp] methyl ester => Enoylpimeloyl-[acp] methyl ester. 3-Hydroxypimeloyl-[acp] methyl ester <=> Enoylpimeloyl-[acp] methyl ester + H2O (R10121, EC 4.2.1.59). Catalysed by 3-hydroxyacyl-[acyl-carrier-protein] dehydratase: DSYM_15380.
(9) Enoylpimeloyl-[acp] methyl ester => Pimeloyl-[acyl-carrier protein] methyl ester. Enoylpimeloyl-[acp] methyl ester + NADPH + H+ <=> Pimeloyl-[acyl-carrier protein] methyl ester + NADP+ (R10122, EC 1.3.1.10). Catalysed by enoyl-[acyl-carrier protein] reductase I: DSYM_17390.
(10) Pimeloyl-[acyl-carrier protein] methyl ester => Pimeloyl-[acyl-carrier protein]. Reaction R09725. No gene is listed for this step.

Riboflavin biosynthesis, plants and bacteria, GTP => riboflavin/FMN/FAD (module M00125, partly present)
(1) GTP => 2,5-Diamino-6-(5-phospho-D-ribosylamino)pyrimidin-4(3H)-one. GTP + 4 H2O <=> Formate + 2,5-Diamino-6-(5-phospho-D-ribosylamino)pyrimidin-4(3H)-one + 2 Orthophosphate (R00425, EC 3.5.4.25). Catalysed by 3,4-dihydroxy 2-butanone 4-phosphate synthase / GTP cyclohydrolase II: DSYM_29970.
(2) 2,5-Diamino-6-(5-phospho-D-ribosylamino)pyrimidin-4(3H)-one => 5-Amino-6-(5'-phosphoribosylamino)uracil. 2,5-Diamino-6-(5-phospho-D-ribosylamino)pyrimidin-4(3H)-one + H2O <=> 5-Amino-6-(5'-phosphoribosylamino)uracil + Ammonia (R03459, EC 3.5.4.26). Catalysed by diaminohydroxyphosphoribosylaminopyrimidine deaminase / 5-amino-6-(5-phosphoribosylamino)uracil reductase: DSYM_04590.
(3) 5-Amino-6-(5'-phosphoribosylamino)uracil => 5-Amino-6-(5'-phospho-D-ribitylamino)uracil. 5-Amino-6-(5'-phospho-D-ribitylamino)uracil + NADP+ <=> 5-Amino-6-(5'-phosphoribosylamino)uracil + NADPH + H+ (R03458, EC 1.1.1.193). Catalysed by diaminohydroxyphosphoribosylaminopyrimidine deaminase / 5-amino-6-(5-phosphoribosylamino)uracil reductase: DSYM_04590.
(4) 5-Amino-6-(5'-phospho-D-ribitylamino)uracil => 5-Amino-6-(1-D-ribitylamino)uracil. Reaction R07280. No gene is listed for this step.
(5) New starting compound: D-Ribulose 5-phosphate => L-3,4-Dihydroxybutan-2-one 4-phosphate. D-Ribulose 5-phosphate <=> L-3,4-Dihydroxybutan-2-one 4-phosphate + Formate (R07281, EC 4.1.99.12). Catalysed by 3,4-dihydroxy 2-butanone 4-phosphate synthase / GTP cyclohydrolase II: DSYM_29970.
